Purine synthesis in Mogibacterium sp CM50
Subsystem of AGORA2 Mogibacterium sp CM50, a genome-scale metabolic model of Mogibacterium sp CM50, version 2.01. It holds 11 reactions and 9 genes.
Reactions are grouped by the subsystem they have in other AGORA2 strains.

- N6-(1,2-Dicarboxyethyl)-AMP ⇌ AMP + Fumarate in the cytoplasm. adenylsuccinate lyase (EC 4.3.2.2), encoded by HMPREF1152_RS07730.
- (S)-2-[5-Amino-1-(5-phospho-D-ribosyl)imidazole-4-carboxamido]succinate ⇌ 5-Amino-1-(5-Phospho-D-ribosyl)imidazole-4-carboxamide + Fumarate in the cytoplasm. adenylosuccinate lyase (EC 4.3.2.2), encoded by HMPREF1152_RS07730.
- 10-Formyltetrahydrofolate + 5-Amino-1-(5-Phospho-D-ribosyl)imidazole-4-carboxamide ⇌ 5-Formamido-1-(5-phospho-D-ribosyl)imidazole-4-carboxamide + 5,6,7,8-Tetrahydrofolate in the cytoplasm. Phosphoribosylaminoimidazolecarboxamide Formyltransferase (EC 2.1.2.3), encoded by HMPREF1152_RS07735 and HMPREF1152_RS07735.
- Water + IMP ⇌ 5-Formamido-1-(5-phospho-D-ribosyl)imidazole-4-carboxamide in the cytoplasm. IMP Cyclohydrolase (EC 2.1.2.3, 3.5.4.10), encoded by HMPREF1152_RS07735 and HMPREF1152_RS07735.
- L-glutamine + Water + 5-Phospho-alpha-D-ribose 1-diphosphate → L-glutamate + Diphosphate + 5-Phospho-beta-D-ribosylamine in the cytoplasm. Glutamine Phosphoribosyldiphosphate Amidotransferase (EC 2.4.2.14), encoded by HMPREF1152_RS01320.
- ATP + Glycine + 5-Phospho-beta-D-ribosylamine → ADP + N1-(5-Phospho-D-ribosyl)glycinamide + proton + hydrogenphosphate in the cytoplasm. phosphoribosylglycinamide synthetase (EC 6.3.4.13), encoded by HMPREF1152_RS01305.
- 10-Formyltetrahydrofolate + N1-(5-Phospho-D-ribosyl)glycinamide → N2-Formyl-N1-(5-phospho-D-ribosyl)glycinamide + proton + 5,6,7,8-Tetrahydrofolate in the cytoplasm. phosphoribosylglycinamide formyltransferase, irreversible (EC 2.1.2.2), encoded by HMPREF1152_RS01310.
- ATP + N2-Formyl-N1-(5-phospho-D-ribosyl)glycinamide + L-glutamine + Water → ADP + 2-(Formamido)-N1-(5-phospho-D-ribosyl)acetamidine + L-glutamate + proton + hydrogenphosphate in the cytoplasm. Phosphoribosylformylglycinamidine Synthase (EC 6.3.5.3), encoded by HMPREF1152_RS01300 and unknown gene and HMPREF1152_RS01300.
- ATP + 2-(Formamido)-N1-(5-phospho-D-ribosyl)acetamidine → ADP + 5-amino-1-(5-phospho-D-ribosyl)imidazole + 2 proton + hydrogenphosphate in the cytoplasm. phosphoribosylaminoimidazole synthase (EC 6.3.3.1), encoded by HMPREF1152_RS01315.
- 5-amino-1-(5-phospho-D-ribosyl)imidazole + ATP + Bicarbonate → 5-amino-1-(5-phospho-D-ribosyl)imidazole-4-carboxylate + ADP + proton + hydrogenphosphate in the cytoplasm. Phosphoribosylaminoimidazole carboxylase (EC 4.1.1.21), encoded by unknown gene and HMPREF1152_RS01325.
- 5-amino-1-(5-phospho-D-ribosyl)imidazole-4-carboxylate + L-aspartate + ATP → (S)-2-[5-Amino-1-(5-phospho-D-ribosyl)imidazole-4-carboxamido]succinate + ADP + proton + hydrogenphosphate in the cytoplasm. phosphoribosylaminoimidazolesuccinocarboxamide synthase (EC 6.3.2.6), encoded by HMPREF1152_RS05850.

Genes: HMPREF1152_RS07730, HMPREF1152_RS07735, HMPREF1152_RS01325, HMPREF1152_RS01310, HMPREF1152_RS01320, HMPREF1152_RS01305, HMPREF1152_RS01315, HMPREF1152_RS05850, HMPREF1152_RS01300